AGORA2 Escherichia coli P0305260 1: Nucleotide salvage pathway
Organism: Escherichia coli P0305260 1
4 reactions and 4 genes.

1. Adenine Phosphoribosyltransferase, EC 2.4.2.7, 2.4.2.8
   Adenine + 5-Phospho-alpha-D-ribose 1-diphosphate => AMP + Diphosphate  (cytosol)
   Genes: ECP03052601_RS01835
   Rhea 16612; KEGG R00190; MetaNetX MNXR95482

2. Guanine Phosphoribosyltransferase, EC 2.4.2.22, 2.4.2.7, 2.4.2.8
   Guanine + 5-Phospho-alpha-D-ribose 1-diphosphate => GMP + Diphosphate  (cytosol)
   Genes: ECP03052601_RS23770 or ECP03052601_RS00520
   Rhea 25427; KEGG R01229; MetaNetX MNXR100409

3. Hypoxanthine Phosphoribosyltransferase (Hypoxanthine), EC 2.4.2.8
   Hypoxanthine + 5-Phospho-alpha-D-ribose 1-diphosphate => IMP + Diphosphate  (cytosol)
   Genes: ECP03052601_RS23770
   Rhea 17976; KEGG R01132; MetaNetX MNXR100752

4. uracil phosphoribosyltransferase, EC 2.4.2.9
   5-Phospho-alpha-D-ribose 1-diphosphate + uracil => Diphosphate + UMP  (cytosol)
   Genes: unknown gene and ECP03052601_RS13125
   KEGG R00966; MetaNetX MNXR105142